Path2Models BMID000000142050: Streptomycin biosynthesis
Organism: Corynebacterium diphtheriae (strain 241)
8 reactions and 12 genes.
The model assigns no subsystems; reactions are grouped by the KEGG pathway of their KEGG reaction, so a group may be only a fragment of its pathway. Arrows are two-way because the pipeline did not curate directions.

reaction | equation | compartment | EC | gene rule | PMID
ATP:D-glucose 6-phosphotransferase | H(+) + beta-D-glucose 6-phosphate(2-) + ADP ⇌ ATP + D-glucopyranose | intracellular | 2.7.1.1, 2.7.1.2 | CD241_0455 or CD241_1555 | -
1D-myo-inositol-3-phosphate lyase (isomerizing) | beta-D-glucose 6-phosphate(2-) ⇌ 1D-myo-inositol 3-phosphate(2-) | intracellular | 5.5.1.4 | CD241_0113 | -
1D-myo-Inositol 3-phosphate phosphohydrolase | H2O + 1D-myo-inositol 3-phosphate(2-) ⇌ myo-inositol + phosphate | intracellular | 3.1.3.25 | CD241_1348 or CD241_1497 | -
dTDP-6-deoxy-L-talose:NADP+ 4-oxidoreductase | H(+) + dTDP-4-dehydro-6-deoxy-L-mannose(2-) + NADPH ⇌ NADP(+) + dTDP-6-deoxy-beta-L-mannose | intracellular | 1.1.1.133, 1.1.1.134 | CD241_0301 or MetaCyc_GHE3_315_MONOMER | -
dTDP-4-dehydro-6-deoxy-D-glucose 3,5-epimerase | dTDP-4-dehydro-6-deoxy-L-mannose(2-) ⇌ dTDP-4-dehydro-6-deoxy-alpha-D-glucose | intracellular | 5.1.3.13 | CD241_0301 or MetaCyc_GHE3_315_MONOMER | -
dTDPglucose 4,6-hydro-lyase | H2O + dTDP-4-dehydro-6-deoxy-alpha-D-glucose ⇌ dTDP-alpha-D-glucose | intracellular | 4.2.1.46 | CD241_0302 or MetaCyc_GHE3_316_MONOMER | -
dTTP:alpha-D-glucose-1-phosphate thymidylyltransferase | H(+) + diphosphate(3-) + dTDP-alpha-D-glucose ⇌ H(+) + dTTP(3-) + alpha-D-glucose 1-phosphate(2-) | intracellular | 2.7.7.24, 2.7.7.33 | CD241_0300 or MetaCyc_GHE3_314_MONOMER | -
alpha-D-Glucose 1-phosphate 1,6-phosphomutase | beta-D-glucose 6-phosphate(2-) ⇌ alpha-D-glucose 1-phosphate(2-) | intracellular | 5.4.2.2, 5.4.2.5 | CD241_1790 | -